A KEGG organism pathway
Organism: Listeria monocytogenes HCC23 (serotype 4a) (Prokaryotes > Bacteria > Bacilli > Listeria)
Genes are placed on KEGG's reference pathway by orthology. The organism may not use every step.

Genes
* mutS (LMHCC_1166): DNA mismatch repair protein MutS [K03555]
* LMHCC_1421: MutS2 protein [K07456]
* LMHCC_1165: DNA mismatch repair protein MutL [K03572]
* pcrA (LMHCC_0805): ATP-dependent DNA helicase PcrA [K03657; EC 5.6.2.4]
* xseA (LMHCC_1210): exodeoxyribonuclease VII, large subunit [K03601; EC 3.1.11.6]
* xseB (LMHCC_1209): exodeoxyribonuclease VII, small subunit [K03602; EC 3.1.11.6]
* LMHCC_1044: single-stranded-DNA-specific exonuclease RecJ [K07462; EC 3.1.-.-]
* ssb (LMHCC_2625): single-strand binding protein [K03111]
* LMHCC_0075: single-strand binding protein family [K03111]
* LMHCC_2970: single-stranded DNA-binding protein (SSB) (Helix-destabilizingprotein) [K03111]
* LMHCC_0994: DNA polymerase III subunit alpha [K02337; EC 2.7.7.7]
* polC (LMHCC_1250): DNA polymerase III, alpha subunit, Gram-positive type [K03763; EC 2.7.7.7]
* dnaN (LMHCC_2662): DNA polymerase III, beta subunit [K02338; EC 2.7.7.7]
* LMHCC_2830: DNA polymerase III subunit gamma/tau [K02343; EC 2.7.7.7]
* holA (LMHCC_1089): DNA polymerase III, delta subunit [K02340; EC 2.7.7.7]
* LMHCC_2477: DNA polymerase III subunit delta [K02341; EC 2.7.7.7]
* ligA (LMHCC_0806): DNA ligase, NAD-dependent [K01972; EC 6.5.1.2]

The pathway described above: Mismatch repair - Listeria monocytogenes HCC23 (serotype 4a)
KEGG pathway lmh03430
Class: Genetic Information Processing > Replication and repair

DNA mismatch repair (MMR) is a highly conserved biological pathway that plays a key role in maintaining genomic stability. MMR corrects DNA mismatches generated during DNA replication, thereby preventing mutations from becoming permanent in dividing cells. MMR also suppresses homologous recombination and was recently shown to play a role in DNA damage signaling. Defects in MMR are associated with genome-wide instability, predisposition to certain types of cancer including HNPCC, resistance to certain chemotherapeutic agents, and abnormalities in meiosis and sterility in mammalian systems. The Escherichia coli MMR pathway has been extensively studied and is well characterized. In E. coli, the mismatch-activated MutS-MutL-ATP complex licenses MutH to incise the nearest unmethylated GATC sequence. UvrD and an exonuclease generate a gap. This gap is filled by pol III and DNA ligase. The GATC sites are then methylated by Dam. Several human MMR proteins have been identified based on their homology to E. coli MMR proteins. These include human homologs of MutS and MutL. Although E. coli MutS and MutL proteins are homodimers, human MutS and MutL homologs are heterodimers. The role of hemimethylated dGATC sites as a signal for strand discrimination is not conserved from E. coli to human. Human MMR is presumed to be nick-directed in vivo, and is thought to discriminate daughter and template strands using a strand-specific nick.
